One subsystem of 2702.479 (emmamglass/bacterialvaginosis_interactions), a genome-scale metabolic model of Gardnerella vaginalis: 9 reactions and 7 genes.
The model file names no subsystems; reactions are grouped by the subsystem or pathway that their identifiers have in BiGG, VMH, KEGG or MetaCyc, so a group may be only a fragment of its pathway.
The model names genes by KEGG entries, such as tfr:BR63_04245. These are probably homologs, not this organism's own genes.

1. (E)-4-hydroxy-3-methylbut-2-en-1-yl diphosphate reductase, EC 1.17.1.2
   1-Hydroxy-2-methyl-2-butenyl 4-diphosphate + NADH + H+ => H2O + NAD + DMAPP  (cytosol)
   Genes: tfr:BR63_04245

2. (2E,6E)-farnesyl diphosphate synthetase, EC 2.5.1.1
   DMAPP + Isopentenyldiphosphate => PPi + H+ + Geranyldiphosphate  (cytosol)
   Genes: gvg:HMPREF0421_20604

3. (2E,6E)-farnesyl diphosphate synthase, EC 2.5.1.10
   Isopentenyldiphosphate + Geranyldiphosphate => Farnesyldiphosphate + PPi + H+  (cytosol)
   Genes: gvg:HMPREF0421_20604

4. Trans,Trans-Farnesyl-Diphosphate:Isopentenyl-Diphosphate Farnesyltranstransferase, EC 2.5.1.29
   Isopentenyldiphosphate + Farnesyldiphosphate => Geranylgeranyl diphosphate + PPi + H+  (cytosol)
   Genes: gvg:HMPREF0421_20604

5. Isopentenylpyrophosphate Isomerase, EC 5.3.3.2
   Isopentenyldiphosphate <=> DMAPP  (cytosol)
   Genes: piv:NCTC13079_01562 or gvg:HMPREF0421_21151

6. (E)-4-hydroxy-3-methylbut-2-en-1-yl diphosphate reductase, EC 1.17.1.2
   NADPH + H+ + 1-Hydroxy-2-methyl-2-butenyl 4-diphosphate => H2O + NADP + Isopentenyldiphosphate  (cytosol)
   Genes: tfr:BR63_04245

7. Di-Trans,Poly-Cis-Decaprenyl-Diphosphate:Isopentenyl-Diphosphate, EC 2.5.1.31
   trans,trans,cis-Geranylgeranyl diphosphate + 7 Isopentenyldiphosphate => 7 PPi + 7 H+ + Bactoprenyl diphosphate  (cytosol)
   Genes: gvg:HMPREF0421_20508

8. Hydroxymethylglutaryl-Coa Reductase, EC 1.1.1.88
   Mevalonic acid + 2 NAD + CoA <=> HMG-CoA + 2 NADH + 2 H+  (cytosol)
   Genes: gvh:HMPREF9231_0431

9. Atp:(R)-5-Diphosphomevalonate Carboxy-Lyase (Adding Atp; Isopentenyl-Diphosphate-Forming), EC 4.1.1.33
   5-diphosphomevalonate + ATP => Isopentenyldiphosphate + ADP + Phosphate + CO2  (cytosol)
   Genes: gvg:HMPREF0421_21152

Subsystem: Terpenoid backbone biosynthesis